One subsystem of Path2Models BMID000000140334, a genome-scale metabolic model of Gluconacetobacter xylinus (strain NBRC 3288 / BCRC 11682 / LMG 1693): 6 reactions and 16 genes.
The model assigns no subsystems; reactions are grouped by the KEGG pathway of their KEGG reaction, so a group may be only a fragment of its pathway. Arrows are two-way because the pipeline did not curate directions.

- H(+) + ADP + phosphate + UDP-N-acetylmuramoyl-L-alanyl-D-glutamate(4-) <-> UDP-N-acetylmuramoyl-L-alaninate(3-) + ATP + D-glutamate in the intracellular. UDP-N-acetylmuramoyl-L-alanine:D-glutamate ligase(ADP-forming) (EC 6.3.2.9), encoded by GLX_08210 or MetaCyc_GHBT_835_MONOMER.
- L-glutamate <-> D-glutamate in the intracellular. glutamate racemase (EC 5.1.1.3), encoded by GLX_06870 or MetaCyc_GHBT_698_MONOMER.
- H(+) + UDP-N-acetylmuramoyl-L-alaninate(3-) + ADP + phosphate <-> ATP + L-alanine zwitterion + UDP-N-acetyl-alpha-D-muramate in the intracellular. UDP-N-acetylmuramate:L-alanine ligase (ADP-forming) (EC 6.3.2.8), encoded by GLX_08240 or MetaCyc_GHBT_838_MONOMER.
- H2O + L-glutamine zwitterion <-> NH4(+) + L-glutamate in the intracellular. L-Glutamine amidohydrolase (EC 1.4.1.13, 1.4.7.1, 3.5.1.2, 3.5.1.38, 4.3.3.6, 6.3.5.4, 6.3.5.5), encoded by GLX_21030 or MetaCyc_GHBT_1022_MONOMER or MetaCyc_GHBT_1023_MONOMER or MetaCyc_GHBT_2679_MONOMER or MetaCyc_GHBT_2680_MONOMER.
- H2O + NAD(+) + L-glutamate <-> H(+) + NADH(2-) + NH4(+) + 2-oxoglutarate in the intracellular. L-glutamate:NAD+ oxidoreductase (deaminating) (EC 1.4.1.2, 1.4.1.3, 1.4.1.4), encoded by GLX_03920 or GLX_09460 or GLX_09470 or GLX_26110 or GLX_26120.
- H2O + NADP(+) + L-glutamate <-> H(+) + NH4(+) + 2-oxoglutarate + NADPH in the intracellular. L-Glutamate:NADP+ oxidoreductase (deaminating) (EC 1.4.1.13, 1.4.1.2, 1.4.1.3, 1.4.1.4), encoded by GLX_03920 or GLX_09460 or GLX_09470 or GLX_26110 or GLX_26120 or MetaCyc_GHBT_2679_MONOMER or MetaCyc_GHBT_2680_MONOMER.

Subsystem: D-Glutamine and D-glutamate metabolism